Degradation of flavonoids - Burkholderia pseudomallei 1106a
KEGG pathway bpl00946
Organism: Burkholderia pseudomallei 1106a (Prokaryotes > Bacteria > Betaproteobacteria > Burkholderia)
Projected from a reference pathway through KEGG orthologs, so not all of it need apply to this organism.
Only part of this genome's gene assignments is listed here.
Class: Metabolism > Biosynthesis of other secondary metabolites

Reactions:
  Daidzin => Daidzein. Daidzin + H2O <=> Daidzein + beta-D-Glucose (R13051, EC 3.2.1.21). Catalysed by beta-glucosidase: BURPS1106A_A2247.
  Genistin => Genistein. Genistin + H2O <=> Genistein + beta-D-Glucose (R13052, EC 3.2.1.21). Catalysed by beta-glucosidase: BURPS1106A_A2247.
  Isoquercitrin => Quercetin. Isoquercitrin + H2O <=> Quercetin + beta-D-Glucose (R13065, EC 3.2.1.21). Catalysed by beta-glucosidase: BURPS1106A_A2247.
  Naringenin 7-O-beta-D-glucoside => Naringenin. Naringenin 7-O-beta-D-glucoside + H2O <=> Naringenin + beta-D-Glucose (R13081, EC 3.2.1.21). Catalysed by beta-glucosidase: BURPS1106A_A2247.
